Rectum.out.p_ctg.gfa.seq.fa.len.circular.fa.047 (ParkinsonLab/ChickenGIT_modeling): (S)-lactate fermentation to propanoate, acetate and hydrogen
Organism: an organism or community that the file does not name
5 reactions and 3 genes.

reaction | equation | compartment | EC | gene rule | PMID
rxn00225_c0: ATP:acetate phosphotransferase | ATP + Acetate <-> ADP + Acetylphosphate | cytosol | 2.7.2.1 | Rectum_out_p_ctg_gfa_seq_fa_len_circular_1093620_1092454 | -
rxn00499_c0: (S)-Lactate:NAD+ oxidoreductase | NAD + L-Lactate <-> H+ + Pyruvate + NADH | cytosol | 1.1.1.27 | Rectum_out_p_ctg_gfa_seq_fa_len_circular_529132_528251 | -
rxn00157_c0: Acetyl-CoA:formate C-acetyltransferase | Pyruvate + CoA -> Acetyl-CoA + Formate | cytosol | 2.3.1.54 | Rectum_out_p_ctg_gfa_seq_fa_len_circular_1528942_1531149 | -
rxn02228_c0: 3-Mercaptolactate:NAD+ oxidoreductase | NAD + 3-Mercaptolactate <-> H+ + NADH + Mercaptopyruvate | cytosol | 1.1.1.27 | Rectum_out_p_ctg_gfa_seq_fa_len_circular_529132_528251 | -
rxn04794_c0: propanoyl-CoA:formate C-propanoyltransferase | CoA + 2-Oxobutyrate -> Formate + Propionyl-CoA | cytosol | 2.3.1.54 | Rectum_out_p_ctg_gfa_seq_fa_len_circular_1528942_1531149 | -